Glutathione metabolism in an organism or community that the file does not name
Subsystem of workspaceTestingODEs20thAug (franciscozorrilla/Chalmers-iGEM2018), a genome-scale metabolic model of an organism or community that the file does not name. It holds 17 reactions.

reaction | equation | compartment | EC | gene rule | PMID
HMR_4120 | 2 GSH + H2O2 ⇌ GSSG + 2 H2O | extracellular | 1.11.1.9, 1.11.1.15 | - | -
HMR_3933 | hydroxymethylglutathione + NAD+ ⇌ formylglutathione + H+ + NADH | cytosol | 1.1.1.284 | - | -
HMR_3937 | formylglutathione + H2O ⇌ formate + GSH | cytosol | 3.1.2.12 | - | -
HMR_4118 | GSSG + H+ + NADPH ⇌ 2 GSH + NADP+ | cytosol | 1.8.1.7 | - | -
HMR_4116 | 2 GSH + H2O2 ⇌ GSSG + 2 H2O | cytosol | 1.11.1.9, 1.11.1.15 | - | -
HMR_4175 | GSH + H2O ⇌ cys-gly + glutamate | cytosol | 2.3.2.2, 3.4.11.4 | - | -
HMR_4328 | cys-gly + H2O ⇌ cysteine + glycine | cytosol | 3.4.11.1, 3.4.11.2 | - | -
HMR_4324 | ATP + cysteine + glutamate ⇌ ADP + gamma-glutamyl-cysteine + Pi | cytosol | 6.3.2.2 | - | -
HMR_4326 | ATP + gamma-glutamyl-cysteine + glycine ⇌ ADP + GSH + Pi | cytosol | 6.3.2.3 | - | -
HMR_8769 | alanine [cytosol] + GSH [cytosol] ⇌ (5-L-glutamyl)-L-amino acid [extracellular] + cys-gly [extracellular] | several | 2.3.2.2 | - | -
HMR_8770 | (5-L-glutamyl)-L-amino acid [extracellular] ⇌ 5-oxoproline [cytosol] + alanine [cytosol] | several | 2.3.2.4 | - | -
HMR_3889 | 5-oxoproline + ATP + 2 H2O ⇌ ADP + glutamate + Pi | cytosol | 3.5.2.9 | - | -
HMR_4708 | gamma-glutamyl-cysteine ⇌ 5-oxoproline + cysteine | cytosol | 2.3.2.4 | - | -
HMR_4176 | GSH + H2O ⇌ cys-gly + glutamate | extracellular | 2.3.2.2, 3.4.11.4 | - | -
HMR_4329 | cys-gly + H2O ⇌ cysteine + glycine | extracellular | 3.4.11.1, 3.4.11.2 | - | -
HMR_3870 | GSSG + H+ + NADPH ⇌ 2 GSH + NADP+ | mitochondria | 1.8.1.7 | - | -
HMR_4121 | 2 GSH + H2O2 ⇌ GSSG + 2 H2O | mitochondria | 1.11.1.9, 1.11.1.15 | - | -